# Bacterial secretion system - Campylobacter lari NCTC 11845
KEGG pathway cln03070
Organism: Campylobacter lari NCTC 11845 (Prokaryotes > Bacteria > Campylobacterota > Campylobacter)
Projected from a reference pathway through KEGG orthologs, so not all of it need apply to this organism.
Class: Environmental Information Processing > Membrane transport

Gram-negative bacteria secrete a wide range of proteins whose functions include biogenesis of organelles, such as pilli and flagella, nutrient acquisition, virulence, and efflux of drugs and other toxins. Six distinct secretion systems have been shown to mediate protein export through the inner and outer membranes of Gram-negative bacteria. These pathways are highly conserved throughout the Gram-negative bacterial species. In Gram-positive bacteria, secreted proteins are commonly translocated across the single membrane by the Sec pathway or the two-arginine (Tat) pathway.

Genes:
* ctsD (UPTC3659_0406): transformation system, type II secretion system secretin protein CtsD [K02453]
* ctsF (UPTC3659_0409): transformation system, type II secretion system membrane protein CtsF [K02455]
* ctsE (UPTC3659_0408): transformation system, type II secretion system ATPase CtsE [K02454; EC 7.4.2.8]
* secD (UPTC3659_1260): protein-export membrane protein SecD [K03072]
* secF (UPTC3659_1259): protein-export membrane protein SecF [K03074]
* secE (UPTC3659_0463): preprotein translocase SecYEG, SecE subunit [K03073]
* secG (UPTC3659_1716): preprotein translocase SecYEG, SecG subunit [K03075]
* secY (UPTC3659_0096): preprotein translocase SecYEG, SecY subunit [K03076]
* yajC (UPTC3659_1261): preprotein translocase subunit YajC [K03210]
* oxaA (UPTC3659_0582): membrane protein insertase, YidC/Oxa1 family [K03217]
* secA (UPTC3659_0557): preprotein translocase, SecA subunit [K03070; EC 7.4.2.8]
* ftsY (UPTC3659_1440): cell division protein FtsY [K03110]
* ffh (UPTC3659_1208): signal recognition particle protein [K03106; EC 3.6.5.4]
* UPTC3659_1303: twin arginine translocation system, TatA/E family protein [K03116]
* UPTC3659_0760: twin arginine translocation system, TatB family protein [K03117]
* tatC (UPTC3659_0759): twin arginine translocation system, TatC protein [K03118]
* tssI1 (UPTC3659_1018): type VI secretion system, secreted protein [K11904]
* tssI2 (UPTC3659_1030): type VI secretion system, secreted protein [K11904]
* tssI3 (UPTC3659_1042): type VI secretion system, secreted protein [K11904]
* tssI4 (UPTC3659_1054): type VI secretion system, secreted protein [K11904]
* tssI5 (UPTC3659_1066): type VI secretion system, secreted protein [K11904]
* tssD (UPTC3659_1017): type VI secretion system, secreted hemolysin co-regulated protein (Hcp) [K11903]
* tssJ (UPTC3659_1090): type VI secretion system, membrane platform protein [K11906]
* tssM (UPTC3659_1016): type VI secretion system, membrane platform protein [K11891]
* tssL (UPTC3659_1088): type VI secretion system, membrane platform protein [K11892]
